Pathway: DNA replication - Rhizobium rhizogenes K599
KEGG pathway aro03030
Organism: Rhizobium rhizogenes K599 (Prokaryotes > Bacteria > Alphaproteobacteria > Rhizobium)
The steps and any description are KEGG's general ones. This genome's genes are matched to them by orthology.
Class: Genetic Information Processing > Replication and repair

A complex network of interacting proteins and enzymes is required for DNA replication. Generally, DNA replication follows a multistep enzymatic pathway. At the DNA replication fork, a DNA helicase (DnaB or MCM complex) precedes the DNA synthetic machinery and unwinds the duplex parental DNA in cooperation with the SSB or RPA. On the leading strand, replication occurs continuously in a 5 to 3 direction, whereas on the lagging strand, DNA replication occurs discontinuously by synthesis and joining of short Okazaki fragments. In prokaryotes, the leading strand replication apparatus consists of a DNA polymerase (pol III core), a sliding clamp (beta), and a clamp loader (gamma delta complex). The DNA primase (DnaG) is needed to form RNA primers. Normally, during replication of the lagging-strand DNA template, an RNA primer is removed either by an RNase H or by the 5 to 3 exonuclease activity of DNA pol I, and the DNA ligase joins the Okazaki fragments. In eukaryotes, three DNA polymerases (alpha, delta, and epsilon) have been identified. DNA primase forms a permanent complex with DNA polymerase alpha. PCNA and RFC function as a clamp and a clamp loader. FEN 1 and RNase H1 remove the RNA from the Okazaki fragments and DNA ligase I joins the DNA.

Genes:
B0909_23155: 3'-5' exonuclease [K02342; EC 2.7.7.7]
B0909_02685: DNA polymerase III subunit epsilon [K02342; EC 2.7.7.7]
B0909_26245: DNA polymerase III subunit epsilon [K02342; EC 2.7.7.7]
B0909_06945: DNA polymerase III subunit alpha [K02337; EC 2.7.7.7]
B0909_13015: DNA polymerase III subunit gamma/tau [K02343; EC 2.7.7.7]
B0909_06050: DNA polymerase III subunit delta' [K02341; EC 2.7.7.7]
B0909_25790: DNA polymerase III subunit delta [K02340; EC 2.7.7.7]
B0909_07815: DNA polymerase III subunit chi [K02339; EC 2.7.7.7]
B0909_11960: DNA polymerase III subunit beta [K02338; EC 2.7.7.7]
B0909_07940: replicative DNA helicase [K02314; EC 5.6.2.3]
B0909_02255: DNA primase [K02316; EC 2.7.7.101]
B0909_05970: single-stranded DNA-binding protein [K03111]
B0909_22705: ribonuclease HI [K03469; EC 3.1.26.4]
B0909_09590: ribonuclease HI [K03469; EC 3.1.26.4]
B0909_09880: ribonuclease HII [K03470; EC 3.1.26.4]
B0909_12945: DNA polymerase I [K02335; EC 2.7.7.7]
ligA (B0909_02660): NAD-dependent DNA ligase LigA [K01972; EC 6.5.1.2]
